Cell Envelope Biosynthesis in an organism or community that the file does not name
Subsystem of GCF_001423055 (apachecolab/GEM-Generation-Pipeline), a genome-scale metabolic model of an organism or community that the file does not name. It holds 44 reactions and 28 genes.
The model file names no subsystems; reactions are grouped by the subsystem or pathway that their identifiers have in BiGG, VMH, KEGG or MetaCyc, so a group may be only a fragment of its pathway.

reaction | equation | compartment | EC | gene rule | PMID
D-alanine-D-alanine ligase (reversible) | 2 D-Alanine + ATP <-> ADP + D-Alanyl-D-alanine + H+ + Phosphate | cytosol | 6.3.2.4 | WP_055784531.1 or WP_055793013.1 | -
UDP-N-acetylmuramoyl-L-alanyl-D-glutamyl-meso-2,6-diaminopimeloyl-D-alanyl-D-alanine synthetase | D-Alanyl-D-alanine + ATP + UDP-N-acetylmuramoyl-L-alanyl-D-gamma-glutamyl-meso-2,6-diaminopimelate -> ADP + H+ + Phosphate + UDP-N-acetylmuramoyl-L-alanyl-D-glutamyl-meso-2,6-diaminopimeloyl-D-alanyl-D-alanine | cytosol | 6.3.2.10 | WP_055794955.1 | -
Phospho-N-acetylmuramoyl-pentapeptide-transferase (meso-2,6-diaminopimelate) | Undecaprenyl phosphate + UDP-N-acetylmuramoyl-L-alanyl-D-glutamyl-meso-2,6-diaminopimeloyl-D-alanyl-D-alanine -> Undecaprenyl-diphospho-N-acetylmuramoyl-L-alanyl-D-glutamyl-meso-2,6-diaminopimeloyl-D-alanyl-D-alanine + UMP | cytosol | 2.7.8.13 | WP_055794958.1 | -
UDP-N-acetylglucosamine-N-acetylmuramyl-(pentapeptide)pyrophosphoryl-undecaprenol N-acetylglucosamine transferase | UDP-N-acetyl-D-glucosamine + Undecaprenyl-diphospho-N-acetylmuramoyl-L-alanyl-D-glutamyl-meso-2,6-diaminopimeloyl-D-alanyl-D-alanine -> H+ + Undecaprenyl-diphospho-N-acetylmuramoyl-(N-acetylglucosamine)-L-ala-D-glu-meso-2,6-diaminopimeloyl-D-ala-D-ala + UDP | cytosol | 2.4.1.227 | WP_055785884.1 or WP_055794968.1 | -
Fatty-acid-CoA ligase (decanoate transport via vectoral Co-A coupling) | ATP [cytosol] + CoA [cytosol] + Decanoate (n-C10:0) [periplasm] + H+ [periplasm] -> AMP [cytosol] + Decanoyl-CoA (n-C10:0CoA) [cytosol] + H+ [cytosol] + Diphosphate [cytosol] | several | - | WP_055787932.1 | -
Fatty-acid-CoA thioesterase (decanoate) | Decanoyl-CoA (n-C10:0CoA) + H2O -> CoA + Decanoate (n-C10:0) + H+ | cytosol | 3.1.2.2 | WP_230670901.1 | -
Fatty-acid-CoA ligase (dodecanoate transport via vectoral Co-A coupling) | ATP [cytosol] + CoA [cytosol] + Dodecanoate (n-C12:0) [periplasm] + H+ [periplasm] -> AMP [cytosol] + Dodecanoyl-CoA (n-C12:0CoA) [cytosol] + H+ [cytosol] + Diphosphate [cytosol] | several | - | WP_055787932.1 | -
Fatty-acid-CoA thioesterase (dodecanoate) | Dodecanoyl-CoA (n-C12:0CoA) + H2O -> CoA + Dodecanoate (n-C12:0) + H+ | cytosol | 3.1.2.2 | WP_230670901.1 | -
Acyl-[acyl-carrier-protein] synthetase  (n-C12:0) | Acyl carrier protein + ATP + Dodecanoate (n-C12:0) -> AMP + Dodecanoyl-ACP (n-C12:0ACP) + Diphosphate | cytosol | 6.2.1. | - | -
Fatty-acid-CoA ligase (tetradecanoate transport via vectoral Co-A coupling) | ATP [cytosol] + CoA [cytosol] + H+ [periplasm] + Tetradecanoate (n-C14:0) [periplasm] -> AMP [cytosol] + H+ [cytosol] + Diphosphate [cytosol] + Tetradecanoyl-CoA (n-C14:0CoA) [cytosol] | several | - | WP_055787932.1 | -
Fatty-acid-CoA thioesterase (tetradecanoate) | H2O + Tetradecanoyl-CoA (n-C14:0CoA) -> CoA + H+ + Tetradecanoate (n-C14:0) | cytosol | 3.1.2.2 | WP_055787957.1 or WP_230670901.1 | -
Fatty-acid-CoA ligase (tetradecenoate transport via vectoral Co-A coupling) | ATP [cytosol] + CoA [cytosol] + H+ [periplasm] + Tetradecenoate (n-C14:1) [periplasm] -> AMP [cytosol] + H+ [cytosol] + Diphosphate [cytosol] + Tetradecenoyl-CoA (n-C14:1CoA) [cytosol] | several | - | WP_055787932.1 | -
Fatty-acid-CoA thioesterase (tetradecenoate) | H2O + Tetradecenoyl-CoA (n-C14:1CoA) -> CoA + H+ + Tetradecenoate (n-C14:1) | cytosol | - | WP_230670901.1 | -
Acyl-[acyl-carrier-protein] synthetase  (n-C14:1) | Acyl carrier protein + ATP + Tetradecenoate (n-C14:1) -> AMP + Diphosphate + Cis-tetradec-7-enoyl-[acyl-carrier protein] (n-C14:1) | cytosol | 6.2.1.20 | - | -
Fatty-acid-CoA ligase (hexadecanoate transport via vectoral Co-A coupling) | ATP [cytosol] + CoA [cytosol] + H+ [periplasm] + Hexadecanoate (n-C16:0) [periplasm] -> AMP [cytosol] + H+ [cytosol] + Palmitoyl-CoA (n-C16:0CoA) [cytosol] + Diphosphate [cytosol] | several | - | WP_055787932.1 | -
Fatty-acid-CoA thioesterase (hexadecanoate) | H2O + Palmitoyl-CoA (n-C16:0CoA) -> CoA + H+ + Hexadecanoate (n-C16:0) | cytosol | 3.1.2.2, 3.1.2.22 | WP_055787957.1 or WP_230670901.1 | -
Fatty-acid-CoA ligase (hexadecenoate transport via vectoral Co-A coupling) | ATP [cytosol] + CoA [cytosol] + H+ [periplasm] + Hexadecenoate (n-C16:1) [periplasm] -> AMP [cytosol] + H+ [cytosol] + Hexadecenoyl-CoA (n-C16:1CoA) [cytosol] + Diphosphate [cytosol] | several | - | WP_055787932.1 | -
Fatty-acid-CoA thioesterase (hexadecenoate) | H2O + Hexadecenoyl-CoA (n-C16:1CoA) -> CoA + H+ + Hexadecenoate (n-C16:1) | cytosol | - | WP_055787957.1 or WP_230670901.1 | -
Acyl-[acyl-carrier-protein] synthetase  (n-C16:1) | Acyl carrier protein + ATP + Hexadecenoate (n-C16:1) -> AMP + Cis-hexadec-9-enoyl-[acyl-carrier protein] (n-C16:1) + Diphosphate | cytosol | - | - | -
Fatty-acid-CoA ligase (octadecanoate transport via vectoral Co-A coupling) | ATP [cytosol] + CoA [cytosol] + H+ [periplasm] + Octadecanoate (n-C18:0) [periplasm] -> AMP [cytosol] + H+ [cytosol] + Diphosphate [cytosol] + Stearoyl-CoA (n-C18:0CoA) [cytosol] | several | - | WP_055787932.1 | -
Fatty-acid-CoA thioesterase (octadecanoate) | H2O + Stearoyl-CoA (n-C18:0CoA) -> CoA + H+ + Octadecanoate (n-C18:0) | cytosol | 3.1.2.2 | WP_230670901.1 | -
Fatty-acid-CoA ligase (octadecenoate transport via vectoral Co-A coupling) | ATP [cytosol] + CoA [cytosol] + H+ [periplasm] + Octadecenoate (n-C18:1) [periplasm] -> AMP [cytosol] + H+ [cytosol] + Octadecenoyl-CoA (n-C18:1CoA) [cytosol] + Diphosphate [cytosol] | several | - | WP_055787932.1 | -
Fatty-acid-CoA thioesterase (octadecenoate) | H2O + Octadecenoyl-CoA (n-C18:1CoA) -> CoA + H+ + Octadecenoate (n-C18:1) | cytosol | - | WP_230670901.1 | -
Fatty-acid-CoA ligase (hexanoate transport via vectoral Co-A coupling) | ATP [cytosol] + CoA [cytosol] + H+ [periplasm] + Hexanoate (n-C6:0) [periplasm] -> AMP [cytosol] + H+ [cytosol] + Hexanoyl-CoA (n-C6:0CoA) [cytosol] + Diphosphate [cytosol] | several | - | WP_055787932.1 | -
Fatty-acid-CoA thioesterase (hexanoate) | H2O + Hexanoyl-CoA (n-C6:0CoA) -> CoA + H+ + Hexanoate (n-C6:0) | cytosol | - | WP_230670901.1 | -
Fatty-acid-CoA ligase (octanoate transport via vectoral Co-A coupling) | ATP [cytosol] + CoA [cytosol] + H+ [periplasm] + Octanoate (n-C8:0) [periplasm] -> AMP [cytosol] + H+ [cytosol] + Octanoyl-CoA (n-C8:0CoA) [cytosol] + Diphosphate [cytosol] | several | - | WP_055787932.1 | -
Fatty-acid-CoA thioesterase (octanoate) | H2O + Octanoyl-CoA (n-C8:0CoA) -> CoA + H+ + Octanoate (n-C8:0) | cytosol | - | WP_230670901.1 | -
Acyl-[acyl-carrier-protein] synthetase  (n-C8:0) | Acyl carrier protein + ATP + Octanoate (n-C8:0) -> AMP + Octanoyl-ACP (n-C8:0ACP) + Diphosphate | cytosol | 6.2.1. | - | -
Fatty-acyl-ACP hydrolase | H2O + Octanoyl-ACP (n-C8:0ACP) -> Acyl carrier protein + H+ + Octanoate (n-C8:0) | cytosol | 3.1.2.21 | WP_055786840.1 | -
Glucosamine-1-phosphate N-acetyltransferase | Acetyl-CoA + D-Glucosamine 1-phosphate -> N-Acetyl-D-glucosamine 1-phosphate + CoA + H+ | cytosol | 2.3.1.157, 2.3.1.4 | - | -
UDP-N-acetylglucosamine diphosphorylase | N-Acetyl-D-glucosamine 1-phosphate + H+ + UTP -> Diphosphate + UDP-N-acetyl-D-glucosamine | cytosol | 2.7.7.23 | WP_082481593.1 | -
UDP-N-acetylglucosamine 1-carboxyvinyltransferase | Phosphoenolpyruvate + UDP-N-acetyl-D-glucosamine -> Phosphate + UDP-N-acetyl-3-O-(1-carboxyvinyl)-D-glucosamine | cytosol | 2.5.1.7 | WP_200931021.1 | -
UDP-N-acetylenolpyruvoylglucosamine reductase | H+ + NADPH + UDP-N-acetyl-3-O-(1-carboxyvinyl)-D-glucosamine -> NADP+ + UDP-N-acetylmuramate | cytosol | 1.3.1.98 | WP_055790602.1 | -
UDP-N-acetylmuramoyl-L-alanine synthetase | L-Alanine + ATP + UDP-N-acetylmuramate -> ADP + H+ + Phosphate + UDP-N-acetylmuramoyl-L-alanine | cytosol | 6.3.2.8 | WP_055794971.1 | -
UDP-N-acetylmuramoyl-L-alanyl-D-glutamate synthetase | ATP + D-Glutamate + UDP-N-acetylmuramoyl-L-alanine -> ADP + H+ + Phosphate + UDP-N-acetylmuramoyl-L-alanyl-D-glutamate | cytosol | 6.3.2.9 | WP_055794962.1 | -
UDP-N-acetylmuramoyl-L-alanyl-D-glutamyl-meso-2,6-diaminopimelate synthetase | Meso-2,6-Diaminoheptanedioate + ATP + UDP-N-acetylmuramoyl-L-alanyl-D-glutamate -> ADP + H+ + Phosphate + UDP-N-acetylmuramoyl-L-alanyl-D-gamma-glutamyl-meso-2,6-diaminopimelate | cytosol | 6.3.2.13 | WP_055794952.1 | -
UTP-glucose-1-phosphate uridylyltransferase (irreversible) | D-Glucose 1-phosphate + H+ + UTP -> Diphosphate + UDPglucose | cytosol | 2.7.7.64, 2.7.7.9 | WP_055787900.1 | -
Glutamine-fructose-6-phosphate transaminase | D-Fructose 6-phosphate + L-Glutamine -> D-Glucosamine 6-phosphate + L-Glutamate | cytosol | 2.6.1.16 | WP_055787202.1 or WP_055794014.1 | -
Phosphoglucosamine mutase | D-Glucosamine 1-phosphate <-> D-Glucosamine 6-phosphate | cytosol | 5.4.2.10 | WP_055787195.1 | -
Glutamate racemase | D-Glutamate <-> L-Glutamate | cytosol | 5.1.1.3 | WP_055793611.1 or WP_082481194.1 | -
Myo-inositol 1-phosphatase | H2O + 1D-myo-Inositol 1-phosphate -> Myo-Inositol + Phosphate | cytosol | 3.1.3.25 | WP_055790548.1 | -
Undecaprenyl-diphosphatase | H2O + Undecaprenyl diphosphate -> H+ + Phosphate + Undecaprenyl phosphate | cytosol | - | WP_055785349.1 or WP_055792095.1 or WP_082481391.1 | -
GDP-mannose phyrophosphatase | GDP-D-mannose + H2O -> GMP + 2 H+ + D-Mannose 1-phosphate | cytosol | 3.6.1.-, 3.6.1.21 | WP_055790524.1 | -
Mannose-1-phosphate guanylyltransferase (GDP) | GDP + H+ + D-Mannose 1-phosphate -> GDP-D-mannose + Phosphate | cytosol | 2.7.7.22 | WP_055788011.1 | -

Genes: WP_055784531.1, WP_055793013.1, WP_055786840.1, WP_230670901.1, WP_055787957.1, WP_055787932.1, WP_055787900.1, WP_055790524.1, WP_055787202.1, WP_055794014.1, WP_055793611.1, WP_082481194.1, WP_055788011.1, WP_055790548.1, WP_055794958.1, WP_055787195.1, WP_055794952.1, WP_200931021.1, WP_082481593.1, WP_055785884.1, WP_055794968.1, WP_055794962.1, WP_055794971.1, WP_055790602.1, WP_055785349.1, WP_055792095.1, WP_082481391.1, WP_055794955.1